AGORA2 Streptococcus agalactiae GB00640: Glycerophospholipid metabolism
Organism: Streptococcus agalactiae GB00640
131 reactions and 41 genes.

1. 14-methyl-hexa-decanoyl-ACP[acyl-carrier-protein] transferase, EC 2.3.1.180
   14-methyl-hexa-decanoyl-ACP + Coenzyme A <=> acyl carrier protein + fa12coa,Anteiso-C17:0 CoA Anteisoheptadecanoyl-CoA  (cytosol)
   Genes: SAG0334_RS120655 or WP_001044784.1

2. 2-methylbutanoyl-CoA[acyl-carrier-protein] transferase, EC 2.3.1.180
   2-methylbutanoyl-CoA(4-) + acyl carrier protein <=> 2-methylbutanoyl-ACP,2-methylbutyryl-ACP + Coenzyme A  (cytosol)
   Genes: SAG0334_RS120655 or WP_001044784.1

3. 12-methyl-tetra-decanoyl-ACP[acyl-carrier-protein] transferase, EC 2.3.1.180
   12-methyl-tetra-decanoyl-ACP + Coenzyme A <=> acyl carrier protein + fa4coa,Anteiso-C15:0 CoA Anteisopentadecanoyl-CoA  (cytosol)
   Genes: WP_001044784.1 or SAG0334_RS120655

4. 2-methylpropionyl-CoA[acyl-carrier-protein] transferase, EC 2.3.1.180
   acyl carrier protein + isobutyryl-CoA(4-) <=> 2-methylpropionyl-ACP,isobutyryl-ACP + Coenzyme A  (cytosol)
   Genes: WP_001044784.1 or SAG0334_RS120655

5. 14-methyl-pentadecanoyl-ACP[acyl-carrier-protein] transferase, EC 2.3.1.180
   14-methyl-pentadecanoyl-ACP + Coenzyme A <=> acyl carrier protein + fa6coa,Iso-C16:0 CoA Isohexadecanoyl-CoA  (cytosol)
   Genes: SAG0334_RS120655 or WP_001044784.1

6. 15-methyl-hexa-decanoyl-ACP[acyl-carrier-protein] transferase, EC 2.3.1.180
   15-methyl-hexa-decanoyl-ACP + Coenzyme A <=> acyl carrier protein + fa11coa, Iso-C17:0 CoA Isoheptadecanoyl-CoA  (cytosol)
   Genes: SAG0334_RS120655 or WP_001044784.1

7. 13-methyl-tetra-decanoyl-ACP[acyl-carrier-protein] transferase, EC 2.3.1.180
   13-methyl-tetra-decanoyl-ACP + Coenzyme A <=> acyl carrier protein + fa3coa,Iso-C15:0 CoA Isopentadecanoyl-CoA  (cytosol)
   Genes: SAG0334_RS120655 or WP_001044784.1

8. 12-methyl-tridecanoyl-ACP[acyl-carrier-protein] transferase, EC 2.3.1.180
   12-methyl-tridecanoyl-ACP + Coenzyme A <=> acyl carrier protein + fa1coa,Iso-C14:0 CoA Isotetradecanoyl-CoA  (cytosol)
   Genes: SAG0334_RS120655 or WP_001044784.1

9. 3-methylbutanoyl-CoA[acyl-carrier-protein] transferase, EC 2.3.1.180
   acyl carrier protein + Isovaleryl-CoA <=> 3-methylbutanoyl-ACP,isovaleryl-ACP + Coenzyme A  (cytosol)
   Genes: SAG0334_RS120655 or WP_001044784.1

10. hexadecanoyl-ACP[acyl-carrier-protein] transferase, EC 2.3.1.180
   Coenzyme A + Palmitoyl-ACP (n-C16:0ACP) <=> acyl carrier protein + Palmitoyl-CoA (n-C16:0CoA)  (cytosol)
   Genes: WP_001044784.1 or SAG0334_RS120655

11. stearyl-ACP[acyl-carrier-protein] transferase, EC 2.3.1.180
   Coenzyme A + Octadecanoyl-ACP (n-C18:0ACP) <=> acyl carrier protein + Stearoyl-CoA (n-C18:0CoA)  (cytosol)
   Genes: SAG0334_RS120655 or WP_001044784.1

12. tetradecanoyl-ACP[acyl-carrier-protein] transferase, EC 2.3.1.180
   Coenzyme A + Myristoyl-ACP (n-C14:0ACP) <=> acyl carrier protein + Tetradecanoyl-CoA (n-C14:0CoA)  (cytosol)
   Genes: SAG0334_RS120655 or WP_001044784.1

13. myristoyl-1-acylglycerol-3-phosphate O-acyltransferase, EC 2.3.1.51
   1-tetradecanoyl-sn-glycerol 3-phosphate + Tetradecanoyl-CoA (n-C14:0CoA) => Coenzyme A + 1,2-ditetradecanoyl-sn-glycerol 3-phosphate  (cytosol)
   Genes: SAG0334_RS112230

14. CDP-diacylglycerol synthetase (n-C14:0), EC 2.7.7.41
   CTP + proton + 1,2-ditetradecanoyl-sn-glycerol 3-phosphate => CDP-1,2-ditetradecanoylglycerol + Diphosphate  (cytosol)
   Genes: SAG0334_RS114065 or QOR44_RS09075

15. Phosphatidylglycerol synthase (n-C14:0), EC 2.7.8.5
   CDP-1,2-ditetradecanoylglycerol + Glycerol 3-phosphate => CMP + proton + Phosphatidylglycerophosphate (ditetradecanoyl, n-C14:0)  (cytosol)
   Genes: SAG0334_RS114805 or WP_000239225.1

16. phosphatidylglycerol phosphate phosphatase (n-C14:0), EC 3.1.3.27
   Water + Phosphatidylglycerophosphate (ditetradecanoyl, n-C14:0) => Phosphatidylglycerol (ditetradecanoyl, n-C14:0) + hydrogenphosphate  (cytosol)
   Genes: SAG0334_RS118275

17. myristoyl-cardiolipin synthase, EC 2.7.8.-
   2 Phosphatidylglycerol (ditetradecanoyl, n-C14:0) <=> cardiolipin (tetratetradecanoyl, n-C14:0) + Glycerol  (cytosol)
   Genes: SAG0334_RS113495

18. palmitoyl-cardiolipin synthase, EC 2.7.8.-
   2 Phosphatidylglycerol (dihexadecanoyl, n-C16:0) <=> cardiolipin (tetrahexadecanoyl, n-C16:0) + Glycerol  (cytosol)
   Genes: SAG0334_RS113495

19. stearoyl-cardiolipin synthase, EC 2.7.8.-
   2 Phosphatidylglycerol (dioctadecanoyl, n-C18:0) <=> cardiolipin (tetraoctadecanoyl, n-C18:0) + Glycerol  (cytosol)
   Genes: SAG0334_RS113495

20. anteisopentadecanoyl-cardiolipin synthase, EC 2.7.8.-
   2 Phosphatidylglycerol (12-methyl-tetradecanoyl, anteiso-C15) <=> cardiolipin (12-methyl-tetradecanoyl, anteiso-C15) + Glycerol  (cytosol)
   Genes: SAG0334_RS113495

21. anteisoheptadecanoyl-cardiolipin synthase, EC 2.7.8.-
   2 Phosphatidylglycerol (14-methyl-hexadecanoyl, anteiso-C17) <=> cardiolipin (14-methyl-hexadecanoyl, anteiso-C17) + Glycerol  (cytosol)
   Genes: SAG0334_RS113495

22. isotetradecanoyl-cardiolipin synthase, EC 2.7.8.-
   2 Phosphatidylglycerol (12-methyltridecanoyl, iso-C14) <=> cardiolipin (12-methyl-tridecanoyl, iso-C14) + Glycerol  (cytosol)
   Genes: SAG0334_RS113495

23. isopentadecanoyl-cardiolipin synthase, EC 2.7.8.-
   2 Phosphatidylglycerol (13-methyltetradecanoyl, iso-C15) <=> cardiolipin (13-methyl-tetradecanoyl, iso-C15) + Glycerol  (cytosol)
   Genes: SAG0334_RS113495

24. isohexadecanoyl-cardiolipin synthase, EC 2.7.8.-
   2 Phosphatidylglycerol (14-methylpentadecanoyl, iso-C16) <=> cardiolipin (14-methyl-pentadecanoyl, iso-C16) + Glycerol  (cytosol)
   Genes: SAG0334_RS113495

25. isoheptadecanoyl-cardiolipin synthase, EC 2.7.8.-
   2 Phosphatidylglycerol (15-methyl-hexadecanoyl, iso-C17) <=> cardiolipin (15-methyl-hexadecanoyl, iso-C17) + Glycerol  (cytosol)
   Genes: SAG0334_RS113495

26. Glycerol dehydrogenase, EC 1.1.1.6
   Glycerol + Nicotinamide adenine dinucleotide => glycerone + proton + Nicotinamide adenine dinucleotide - reduced  (cytosol)
   Genes: (WP_000210840.1 or SAG0334_RS116475 or QOR44_RS01865 or SAG0334_RS114495) or (WP_000210840.1 or SAG0334_RS116475 or QOR44_RS01865 or SAG0334_RS114495)

27. Glycerol Kinase, EC 2.7.1.30
   ATP + Glycerol => ADP + Glycerol 3-phosphate + proton  (cytosol)
   Genes: glpK or SAG0334_RS116185

28. glycerol-3-phosphate acyltransferase (C12:0), EC 2.3.1.15
   Dodecanoyl-ACP (n-C12:0ACP) + Glycerol 3-phosphate => 1-acyl-sn-glycerol 3-phosphate(2-) + acyl carrier protein  (cytosol)
   Genes: WP_001021319.1 or (SAG0334_RS113010 and SAG0334_RS116565)

29. 1-tetradecanoyl-sn-glycerol 3-phosphate O-acyltransferase (n-C12:0), EC 2.3.1.51
   1-acyl-sn-glycerol 3-phosphate(2-) + Dodecanoyl-ACP (n-C12:0ACP) => acyl carrier protein + 1,2-didodecanoyl-sn-glycerol 3-phosphate  (cytosol)
   Genes: SAG0334_RS112230

30. CDP-diacylglycerol synthetase (n-C12:0), EC 2.7.7.41
   CTP + proton + 1,2-didodecanoyl-sn-glycerol 3-phosphate => CDP-1,2-didodecanoylglycerol + Diphosphate  (cytosol)
   Genes: QOR44_RS09075 or SAG0334_RS114065

31. Phosphatidylglycerol synthase (n-C12:0), EC 2.7.8.5
   CDP-1,2-didodecanoylglycerol + Glycerol 3-phosphate => CMP + proton + Phosphatidylglycerophosphate (didodecanoyl, n-C12:0)  (cytosol)
   Genes: SAG0334_RS114805 or WP_000239225.1

32. phosphatidylglycerol phosphate phosphatase (n-C14:0), EC 3.1.3.27
   Water + Phosphatidylglycerophosphate (didodecanoyl, n-C12:0) => Phosphatidylglycerol (didodecanoyl, n-C12:0) + hydrogenphosphate  (cytosol)
   Genes: SAG0334_RS118275

33. glycerol-3-phosphate acyltransferase (C14:0), EC 2.3.1.15
   Glycerol 3-phosphate + Myristoyl-ACP (n-C14:0ACP) => 1-tetradecanoyl-sn-glycerol 3-phosphate + acyl carrier protein  (cytosol)
   Genes: WP_001021319.1 or (SAG0334_RS113010 and SAG0334_RS116565)

34. 1-tetradecanoyl-sn-glycerol 3-phosphate O-acyltransferase (n-C14:0), EC 2.3.1.51
   1-tetradecanoyl-sn-glycerol 3-phosphate + Myristoyl-ACP (n-C14:0ACP) => acyl carrier protein + 1,2-ditetradecanoyl-sn-glycerol 3-phosphate  (cytosol)
   Genes: SAG0334_RS112230

35. glycerol-3-phosphate acyltransferase (C14:1), EC 2.3.1.15
   Glycerol 3-phosphate + cis-tetradec-7-enoyl-[acyl-carrier protein] (n-C14:1) => 1-tetradec-7-enoyl-sn-glycerol 3-phosphate + acyl carrier protein  (cytosol)
   Genes: WP_001021319.1 or (SAG0334_RS113010 and SAG0334_RS116565)

36. 1-tetradec-7-enoyl-sn-glycerol 3-phosphate O-acyltransferase (n-C14:1), EC 2.3.1.51
   1-tetradec-7-enoyl-sn-glycerol 3-phosphate + cis-tetradec-7-enoyl-[acyl-carrier protein] (n-C14:1) => acyl carrier protein + 1,2-ditetradec-7-enoyl-sn-glycerol 3-phosphate  (cytosol)
   Genes: SAG0334_RS112230

37. CDP-diacylglycerol synthetase (n-C14:1), EC 2.7.7.41
   CTP + proton + 1,2-ditetradec-7-enoyl-sn-glycerol 3-phosphate => CDP-1,2-ditetradec-7-enoylglycerol + Diphosphate  (cytosol)
   Genes: QOR44_RS09075 or SAG0334_RS114065

38. Phosphatidylglycerol synthase (n-C14:1), EC 2.7.8.5
   CDP-1,2-ditetradec-7-enoylglycerol + Glycerol 3-phosphate => CMP + proton + Phosphatidylglycerophosphate (ditetradec-7-enoyl, n-C14:1)  (cytosol)
   Genes: SAG0334_RS114805 or WP_000239225.1

39. phosphatidylglycerol phosphate phosphatase (n-C14:1), EC 3.1.3.27
   Water + Phosphatidylglycerophosphate (ditetradec-7-enoyl, n-C14:1) => Phosphatidylglycerol (ditetradec-7-enoyl, n-C14:1) + hydrogenphosphate  (cytosol)
   Genes: SAG0334_RS118275

40. glycerol-3-phosphate acyltransferase (C16:0), EC 2.3.1.15
   Glycerol 3-phosphate + Palmitoyl-ACP (n-C16:0ACP) => 1-hexadecanoyl-sn-glycerol 3-phosphate + acyl carrier protein  (cytosol)
   Genes: WP_001021319.1 or (SAG0334_RS116565 and SAG0334_RS113010)

41. palmitoyl-1-acylglycerol-3-phosphate O-acyltransferase, EC 2.3.1.51
   1-hexadecanoyl-sn-glycerol 3-phosphate + Palmitoyl-CoA (n-C16:0CoA) => Coenzyme A + 1,2-dihexadecanoyl-sn-glycerol 3-phosphate  (cytosol)
   Genes: SAG0334_RS112230

42. CDP-diacylglycerol synthetase (n-C16:0), EC 2.7.7.41
   CTP + proton + 1,2-dihexadecanoyl-sn-glycerol 3-phosphate => CDP-1,2-dihexadecanoylglycerol + Diphosphate  (cytosol)
   Genes: SAG0334_RS114065 or QOR44_RS09075

43. Phosphatidylglycerol synthase (n-C16:0), EC 2.7.8.5
   CDP-1,2-dihexadecanoylglycerol + Glycerol 3-phosphate => CMP + proton + Phosphatidylglycerophosphate (dihexadecanoyl, n-C16:0)  (cytosol)
   Genes: WP_000239225.1 or SAG0334_RS114805

44. phosphatidylglycerol phosphate phosphatase (n-C16:0), EC 3.1.3.27
   Water + Phosphatidylglycerophosphate (dihexadecanoyl, n-C16:0) => Phosphatidylglycerol (dihexadecanoyl, n-C16:0) + hydrogenphosphate  (cytosol)
   Genes: SAG0334_RS118275

45. 1-hexadecanoyl-sn-glycerol 3-phosphate O-acyltransferase (n-C16:0), EC 2.3.1.51
   1-hexadecanoyl-sn-glycerol 3-phosphate + Palmitoyl-ACP (n-C16:0ACP) => acyl carrier protein + 1,2-dihexadecanoyl-sn-glycerol 3-phosphate  (cytosol)
   Genes: SAG0334_RS112230

46. glycerol-3-phosphate acyltransferase (C16:1), EC 2.3.1.15
   Glycerol 3-phosphate + cis-hexadec-9-enoyl-[acyl-carrier protein] (n-C16:1) => 1-hexadec-9-enoyl-sn-glycerol 3-phosphate + acyl carrier protein  (cytosol)
   Genes: WP_001021319.1 or (SAG0334_RS113010 and SAG0334_RS116565)

47. 1-hexadec-7-enoyl-sn-glycerol 3-phosphate O-acyltransferase (n-C16:1), EC 2.3.1.51
   1-hexadec-9-enoyl-sn-glycerol 3-phosphate + cis-hexadec-9-enoyl-[acyl-carrier protein] (n-C16:1) => acyl carrier protein + 1,2-dihexadec-9-enoyl-sn-glycerol 3-phosphate  (cytosol)
   Genes: SAG0334_RS112230

48. CDP-diacylglycerol synthetase (n-C16:1), EC 2.7.7.41
   CTP + proton + 1,2-dihexadec-9-enoyl-sn-glycerol 3-phosphate => CDP-1,2-dihexadec-9-enoylglycerol + Diphosphate  (cytosol)
   Genes: QOR44_RS09075 or SAG0334_RS114065

49. Phosphatidylglycerol synthase (n-C16:1), EC 2.7.8.5
   CDP-1,2-dihexadec-9-enoylglycerol + Glycerol 3-phosphate => CMP + proton + Phosphatidylglycerophosphate (dihexadec-9-enoyl, n-C16:1)  (cytosol)
   Genes: WP_000239225.1 or SAG0334_RS114805

50. phosphatidylglycerol phosphate phosphatase (n-C16:1), EC 3.1.3.27
   Water + Phosphatidylglycerophosphate (dihexadec-9-enoyl, n-C16:1) => Phosphatidylglycerol (dihexadec-9-enoyl, n-C16:1) + hydrogenphosphate  (cytosol)
   Genes: SAG0334_RS118275

51. glycerol-3-phosphate acyltransferase (C18:0), EC 2.3.1.15
   Glycerol 3-phosphate + Octadecanoyl-ACP (n-C18:0ACP) => 1-octadecanoyl-sn-glycerol 3-phosphate + acyl carrier protein  (cytosol)
   Genes: WP_001021319.1 or (SAG0334_RS113010 and SAG0334_RS116565)

52. stearoyl-1-acylglycerol-3-phosphate O-acyltransferase, EC 2.3.1.51
   1-octadecanoyl-sn-glycerol 3-phosphate + Stearoyl-CoA (n-C18:0CoA) => Coenzyme A + 1,2-dioctadecanoyl-sn-glycerol 3-phosphate  (cytosol)
   Genes: SAG0334_RS112230

53. CDP-diacylglycerol synthetase (n-C18:0), EC 2.7.7.41
   CTP + proton + 1,2-dioctadecanoyl-sn-glycerol 3-phosphate => CDP-1,2-dioctadecanoylglycerol + Diphosphate  (cytosol)
   Genes: SAG0334_RS114065 or QOR44_RS09075

54. Phosphatidylglycerol synthase (n-C18:0), EC 2.7.8.5
   CDP-1,2-dioctadecanoylglycerol + Glycerol 3-phosphate => CMP + proton + Phosphatidylglycerophosphate (dioctadecanoyl, n-C18:0)  (cytosol)
   Genes: WP_000239225.1 or SAG0334_RS114805

55. phosphatidylglycerol phosphate phosphatase (n-C18:0), EC 3.1.3.27
   Water + Phosphatidylglycerophosphate (dioctadecanoyl, n-C18:0) => Phosphatidylglycerol (dioctadecanoyl, n-C18:0) + hydrogenphosphate  (cytosol)
   Genes: SAG0334_RS118275

56. Phosphatidylserine syntase (n-C18:0), EC 2.7.8.8
   CDP-1,2-dioctadecanoylglycerol + L-serine => CMP + proton + phosphatidylserine (dioctadecanoyl, n-C18:0)  (cytosol)

57. Phosphatidylserine decarboxylase (n-C18:0), EC 4.1.1.65
   proton + phosphatidylserine (dioctadecanoyl, n-C18:0) => Carbon dioxide + phosphatidylethanolamine (dioctadecanoyl, n-C18:0)  (cytosol)

58. Phosphatidate phosphatase (n-C18:0), EC 3.1.3.4
   Water + 1,2-dioctadecanoyl-sn-glycerol 3-phosphate => 1,2-Diacyl-sn-glycerol (dioctadecanoyl, n-C18:0) + hydrogenphosphate  (cytosol)

59. diacylglycerol kinase (n-C18:0), EC 2.7.1.107
   1,2-Diacyl-sn-glycerol (dioctadecanoyl, n-C18:0) + ATP => ADP + proton + 1,2-dioctadecanoyl-sn-glycerol 3-phosphate  (cytosol)
   Genes: WP_000744288.1 or SAG0334_RS119215 or WP_000833755.1

60. 1-octadecanoyl-sn-glycerol 3-phosphate O-acyltransferase (n-C18:0), EC 2.3.1.51
   1-octadecanoyl-sn-glycerol 3-phosphate + Octadecanoyl-ACP (n-C18:0ACP) => acyl carrier protein + 1,2-dioctadecanoyl-sn-glycerol 3-phosphate  (cytosol)
   Genes: SAG0334_RS112230

61. glycerol-3-phosphate acyltransferase (C18:1), EC 2.3.1.15
   Glycerol 3-phosphate + cis-octadec-11-enoyl-[acyl-carrier protein] (n-C18:1) => 1-octadec-11-enoyl-sn-glycerol 3-phosphate + acyl carrier protein  (cytosol)
   Genes: WP_001021319.1 or (SAG0334_RS116565 and SAG0334_RS113010)

62. 1-octadec-7-enoyl-sn-glycerol 3-phosphate O-acyltransferase (n-C18:1), EC 2.3.1.51
   1-octadec-11-enoyl-sn-glycerol 3-phosphate + cis-octadec-11-enoyl-[acyl-carrier protein] (n-C18:1) => acyl carrier protein + 1,2-dioctadec-11-enoyl-sn-glycerol 3-phosphate  (cytosol)
   Genes: SAG0334_RS112230

63. CDP-diacylglycerol synthetase (n-C18:1), EC 2.7.7.41
   CTP + proton + 1,2-dioctadec-11-enoyl-sn-glycerol 3-phosphate => CDP-1,2-dioctadec-11-enoylglycerol + Diphosphate  (cytosol)
   Genes: SAG0334_RS114065 or QOR44_RS09075

64. Phosphatidylglycerol synthase (n-C18:1), EC 2.7.8.5
   CDP-1,2-dioctadec-11-enoylglycerol + Glycerol 3-phosphate => CMP + proton + Phosphatidylglycerophosphate (dioctadec-11-enoyl, n-C18:1)  (cytosol)
   Genes: WP_000239225.1 or SAG0334_RS114805

65. phosphatidylglycerol phosphate phosphatase (n-C18:1), EC 3.1.3.27
   Water + Phosphatidylglycerophosphate (dioctadec-11-enoyl, n-C18:1) => Phosphatidylglycerol (dioctadec-11-enoyl, n-C18:1) + hydrogenphosphate  (cytosol)
   Genes: SAG0334_RS118275

66. anteisopentadecanoyl-glycerol-3-phosphate O-acyltransferase, EC 2.3.1.15
   fa4coa,Anteiso-C15:0 CoA Anteisopentadecanoyl-CoA + Glycerol 3-phosphate + proton => 1-anteisopentadecanoyl-sn-glycerol 3-phosphate (12-methyl-tetradecanoyl, anteiso-C15) + Coenzyme A  (cytosol)
   Genes: WP_001021319.1 or (SAG0334_RS116565 and SAG0334_RS113010)

67. anteisopentadecanoyl-1-acylglycerol-3-phosphate O-acyltransferase, EC 2.3.1.51
   1-anteisopentadecanoyl-sn-glycerol 3-phosphate (12-methyl-tetradecanoyl, anteiso-C15) + fa4coa,Anteiso-C15:0 CoA Anteisopentadecanoyl-CoA => Coenzyme A + proton + 1,2-dianteisopentadecanoyl-sn-glycerol 3-phosphate (12-methyl-tetradecanoyl, anteiso-C15)  (cytosol)
   Genes: SAG0334_RS112230

68. anteisopentadecanoyl-phosphatidate cytidylyltransferase, EC 2.7.7.41
   CTP + proton + 1,2-dianteisopentadecanoyl-sn-glycerol 3-phosphate (12-methyl-tetradecanoyl, anteiso-C15) => CDP-1,2-dianteisopentadecanoylglycerol (12-methyl-tetradecanoyl, anteiso-C15) + Diphosphate  (cytosol)
   Genes: SAG0334_RS114065 or QOR44_RS09075

69. anteisopentadecanoyl-CDPdiacylglycerolsn-glycerol-3-phosphate 3-phosphatidyltransferase, EC 2.7.8.5
   CDP-1,2-dianteisopentadecanoylglycerol (12-methyl-tetradecanoyl, anteiso-C15) + Glycerol 3-phosphate => CMP + proton + Phosphatidylglycerophosphate (12-methyl-tetradecanoyl, anteiso-C15)  (cytosol)
   Genes: WP_000239225.1 or SAG0334_RS114805

70. anteisopentadecanoyl-Phosphatidylglycerophosphate phosphohydrolase, EC 3.1.3.27
   Water + Phosphatidylglycerophosphate (12-methyl-tetradecanoyl, anteiso-C15) => Phosphatidylglycerol (12-methyl-tetradecanoyl, anteiso-C15) + hydrogenphosphate  (cytosol)
   Genes: SAG0334_RS118275

71. anteisoheptadecanoyl-glycerol-3-phosphate O-acyltransferase, EC 2.3.1.15
   fa12coa,Anteiso-C17:0 CoA Anteisoheptadecanoyl-CoA + Glycerol 3-phosphate => 1-anteisoheptadecanoyl-sn-glycerol 3-phosphate (14-methyl-hexadecanoyl, anteiso-C17) + Coenzyme A  (cytosol)
   Genes: WP_001021319.1 or (SAG0334_RS116565 and SAG0334_RS113010)

72. anteisoheptadecanoyl-1-acylglycerol-3-phosphate O-acyltransferase, EC 2.3.1.51
   1-anteisoheptadecanoyl-sn-glycerol 3-phosphate (14-methyl-hexadecanoyl, anteiso-C17) + fa12coa,Anteiso-C17:0 CoA Anteisoheptadecanoyl-CoA => Coenzyme A + 1,2-dianteisoheptadecanoyl-sn-glycerol 3-phosphate (14-methyl-hexadecanoyl, anteiso-C17)  (cytosol)
   Genes: SAG0334_RS112230

73. anteisoheptadecanoyl-phosphatidate cytidylyltransferase, EC 2.7.7.41
   CTP + proton + 1,2-dianteisoheptadecanoyl-sn-glycerol 3-phosphate (14-methyl-hexadecanoyl, anteiso-C17) => CDP-1,2-dianteisoheptadecanoylglycerol (14-methyl-hexadecanoyl, anteiso-C17) + Diphosphate  (cytosol)
   Genes: SAG0334_RS114065 or QOR44_RS09075

74. anteisoheptadecanoyl-CDPdiacylglycerolsn-glycerol-3-phosphate 3-phosphatidyltransferase, EC 2.7.8.5
   CDP-1,2-dianteisoheptadecanoylglycerol (14-methyl-hexadecanoyl, anteiso-C17) + Glycerol 3-phosphate => CMP + proton + Phosphatidylglycerophosphate (14-methyl-hexadecanoyl, anteiso-C17)  (cytosol)
   Genes: SAG0334_RS114805 or WP_000239225.1

75. anteisoheptadecanoyl-Phosphatidylglycerophosphate phosphohydrolase, EC 3.1.3.27
   Water + Phosphatidylglycerophosphate (14-methyl-hexadecanoyl, anteiso-C17) => Phosphatidylglycerol (14-methyl-hexadecanoyl, anteiso-C17) + hydrogenphosphate  (cytosol)
   Genes: SAG0334_RS118275

76. anteisoheptadecanoyl-CDPdiacylglycerol-serine O-phosphatidyltransferase, EC 2.7.8.8
   CDP-1,2-dianteisoheptadecanoylglycerol (14-methyl-hexadecanoyl, anteiso-C17) + L-serine => CMP + proton + Phosphatidylserine (14-methyl-hexadecanoyl, anteiso-C17)  (cytosol)

77. anteisoheptadecanoyl-phosphatidylserine decarboxylase, EC 4.1.1.65
   proton + Phosphatidylserine (14-methyl-hexadecanoyl, anteiso-C17) => Carbon dioxide + Phosphatidylethanolamine (14-methyl-hexadecanoyl, anteiso-C17)  (cytosol)

78. anteisoheptadecanoyl-phosphatidic acid phosphatase, EC 3.1.3.4
   Water + 1,2-dianteisoheptadecanoyl-sn-glycerol 3-phosphate (14-methyl-hexadecanoyl, anteiso-C17) => 1,2-Dianteisoheptadecanoyl-sn-glycerol + hydrogenphosphate  (cytosol)

79. anteisoheptadecanoyl-UDP-glucosyltransferase (monoglucosyl)
   1,2-Dianteisoheptadecanoyl-sn-glycerol + UDPglucose <=> proton + Monoglucosyl-1,2 dianteisoheptadecanoylglycerol + UDP  (cytosol)

80. anteisoheptadecanoyl-UDP-glucosyltransferase (diglucosyl)
   Monoglucosyl-1,2 dianteisoheptadecanoylglycerol + UDPglucose <=> Diglucosyl-1,2 dianteisoheptadecanoylglycerol + proton + UDP  (cytosol)

81. anteisoheptadecanoyl-Diacylglycerol kinase, EC 2.7.1.107
   1,2-Dianteisoheptadecanoyl-sn-glycerol + ATP => ADP + proton + 1,2-dianteisoheptadecanoyl-sn-glycerol 3-phosphate (14-methyl-hexadecanoyl, anteiso-C17)  (cytosol)
   Genes: WP_000833755.1 or WP_000744288.1 or SAG0334_RS119215

82. isotetradecanoyl-glycerol-3-phosphate O-acyltransferase, EC 2.3.1.15
   Glycerol 3-phosphate + proton + fa1coa,Iso-C14:0 CoA Isotetradecanoyl-CoA => 1-isotetradecanoyl-sn-glycerol 3-phosphate (12-methyl-tridecanoyl, iso-C14) + Coenzyme A  (cytosol)
   Genes: WP_001021319.1 or (SAG0334_RS113010 and SAG0334_RS116565)

83. isotetradecanoyl-1-acylglycerol-3-phosphate O-acyltransferase, EC 2.3.1.51
   1-isotetradecanoyl-sn-glycerol 3-phosphate (12-methyl-tridecanoyl, iso-C14) + fa1coa,Iso-C14:0 CoA Isotetradecanoyl-CoA => Coenzyme A + proton + 1,2-diisotetradecanoyl-sn-glycerol 3-phosphate (12-methyl-tridecanoyl, iso-C14)  (cytosol)
   Genes: SAG0334_RS112230

84. isotetradecanoyl-phosphatidate cytidylyltransferase, EC 2.7.7.41
   CTP + proton + 1,2-diisotetradecanoyl-sn-glycerol 3-phosphate (12-methyl-tridecanoyl, iso-C14) => CDP-1,2-diisotetradecanoylglycerol (12-methyl-tridecanoyl, iso-C14) + Diphosphate  (cytosol)
   Genes: SAG0334_RS114065 or QOR44_RS09075

85. isotetradecanoyl-CDPdiacylglycerolsn-glycerol-3-phosphate 3-phosphatidyltransferase, EC 2.7.8.5
   CDP-1,2-diisotetradecanoylglycerol (12-methyl-tridecanoyl, iso-C14) + Glycerol 3-phosphate => CMP + proton + Phosphatidylglycerophosphate (12-methyltridecanoyl, iso-C14)  (cytosol)
   Genes: SAG0334_RS114805 or WP_000239225.1

86. isotetradecanoyl-Phosphatidylglycerophosphate phosphohydrolase, EC 3.1.3.27
   Water + Phosphatidylglycerophosphate (12-methyltridecanoyl, iso-C14) => Phosphatidylglycerol (12-methyltridecanoyl, iso-C14) + hydrogenphosphate  (cytosol)
   Genes: SAG0334_RS118275

87. isopentadecanoyl-glycerol-3-phosphate O-acyltransferase, EC 2.3.1.15
   Glycerol 3-phosphate + proton + fa3coa,Iso-C15:0 CoA Isopentadecanoyl-CoA => 1-isopentadecanoyl-sn-glycerol 3-phosphate (13-methyl-tetradecanoyl, iso-C15) + Coenzyme A  (cytosol)
   Genes: WP_001021319.1 or (SAG0334_RS116565 and SAG0334_RS113010)

88. isopentadecanoyl-1-acylglycerol-3-phosphate O-acyltransferase, EC 2.3.1.51
   1-isopentadecanoyl-sn-glycerol 3-phosphate (13-methyl-tetradecanoyl, iso-C15) + fa3coa,Iso-C15:0 CoA Isopentadecanoyl-CoA => Coenzyme A + proton + 1,2-diisopentadecanoyl-sn-glycerol 3-phosphate (13-methyl-tetradecanoyl, iso-C15)  (cytosol)
   Genes: SAG0334_RS112230

89. isopentadecanoyl-phosphatidate cytidylyltransferase, EC 2.7.7.41
   CTP + proton + 1,2-diisopentadecanoyl-sn-glycerol 3-phosphate (13-methyl-tetradecanoyl, iso-C15) => CDP-1,2-diisopentadecanoylglycerol (13-methyl-tetradecanoyl, iso-C15) + Diphosphate  (cytosol)
   Genes: QOR44_RS09075 or SAG0334_RS114065

90. isopentadecanoyl-CDPdiacylglycerolsn-glycerol-3-phosphate 3-phosphatidyltransferase, EC 2.7.8.5
   CDP-1,2-diisopentadecanoylglycerol (13-methyl-tetradecanoyl, iso-C15) + Glycerol 3-phosphate => CMP + proton + Phosphatidylglycerophosphate (13-methyltetradecanoyl, iso-C15)  (cytosol)
   Genes: SAG0334_RS114805 or WP_000239225.1

91. isopentadecanoyl-Phosphatidylglycerophosphate phosphohydrolase, EC 3.1.3.27
   Water + Phosphatidylglycerophosphate (13-methyltetradecanoyl, iso-C15) => Phosphatidylglycerol (13-methyltetradecanoyl, iso-C15) + hydrogenphosphate  (cytosol)
   Genes: SAG0334_RS118275

92. isohexadecanoyl-glycerol-3-phosphate O-acyltransferase, EC 2.3.1.15
   Glycerol 3-phosphate + proton + fa6coa,Iso-C16:0 CoA Isohexadecanoyl-CoA => 1-isohexadecanoyl-sn-glycerol 3-phosphate (14-methyl-pentadecanoyl, iso-C16) + Coenzyme A  (cytosol)
   Genes: WP_001021319.1 or (SAG0334_RS113010 and SAG0334_RS116565)

93. isohexadecanoyl-1-acylglycerol-3-phosphate O-acyltransferase, EC 2.3.1.51
   1-isohexadecanoyl-sn-glycerol 3-phosphate (14-methyl-pentadecanoyl, iso-C16) + fa6coa,Iso-C16:0 CoA Isohexadecanoyl-CoA => Coenzyme A + proton + 1,2-diisohexadecanoyl-sn-glycerol 3-phosphate (14-methyl-pentadecanoyl, iso-C16)  (cytosol)
   Genes: SAG0334_RS112230

94. isohexadecanoyl-phosphatidate cytidylyltransferase, EC 2.7.7.41
   CTP + proton + 1,2-diisohexadecanoyl-sn-glycerol 3-phosphate (14-methyl-pentadecanoyl, iso-C16) => CDP-1,2-diisohexadecanoylglycerol (14-methyl-pentadecanoyl, iso-C16) + Diphosphate  (cytosol)
   Genes: SAG0334_RS114065 or QOR44_RS09075

95. isohexadecanoyl-CDPdiacylglycerolsn-glycerol-3-phosphate 3-phosphatidyltransferase, EC 2.7.8.5
   CDP-1,2-diisohexadecanoylglycerol (14-methyl-pentadecanoyl, iso-C16) + Glycerol 3-phosphate => CMP + proton + Phosphatidylglycerophosphate (14-methylpentadecanoyl, iso-C16)  (cytosol)
   Genes: SAG0334_RS114805 or WP_000239225.1

96. isohexadecanoyl-Phosphatidylglycerophosphate phosphohydrolase, EC 3.1.3.27
   Water + Phosphatidylglycerophosphate (14-methylpentadecanoyl, iso-C16) => Phosphatidylglycerol (14-methylpentadecanoyl, iso-C16) + hydrogenphosphate  (cytosol)
   Genes: SAG0334_RS118275

97. isoheptadecanoyl-glycerol-3-phosphate O-acyltransferase, EC 2.3.1.15
   Glycerol 3-phosphate + fa11coa, Iso-C17:0 CoA Isoheptadecanoyl-CoA => 1-isoheptadecanoyl-sn-glycerol 3-phosphate (15-methyl-hexadecanoyl, iso-C17) + Coenzyme A  (cytosol)
   Genes: WP_001021319.1 or (SAG0334_RS116565 and SAG0334_RS113010)

98. isoheptadecanoyl-1-acylglycerol-3-phosphate O-acyltransferase, EC 2.3.1.51
   1-isoheptadecanoyl-sn-glycerol 3-phosphate (15-methyl-hexadecanoyl, iso-C17) + fa11coa, Iso-C17:0 CoA Isoheptadecanoyl-CoA => Coenzyme A + 1,2-diisoheptadecanoyl-sn-glycerol 3-phosphate (15-methyl-hexadecanoyl, iso-C17)  (cytosol)
   Genes: SAG0334_RS112230

99. isoheptadecanoyl-phosphatidate cytidylyltransferase, EC 2.7.7.41
   CTP + proton + 1,2-diisoheptadecanoyl-sn-glycerol 3-phosphate (15-methyl-hexadecanoyl, iso-C17) => CDP-1,2-diisoheptadecanoylglycerol (15-methyl-hexadecanoyl, iso-C17) + Diphosphate  (cytosol)
   Genes: QOR44_RS09075 or SAG0334_RS114065

100. isoheptadecanoyl-CDPdiacylglycerolsn-glycerol-3-phosphate 3-phosphatidyltransferase, EC 2.7.8.5
   CDP-1,2-diisoheptadecanoylglycerol (15-methyl-hexadecanoyl, iso-C17) + Glycerol 3-phosphate => CMP + proton + Phosphatidylglycerophosphate (15-methyl-hexadecanoyl, iso-C17)  (cytosol)
   Genes: SAG0334_RS114805 or WP_000239225.1

101. isoheptadecanoyl-Phosphatidylglycerophosphate phosphohydrolase, EC 3.1.3.27
   Water + Phosphatidylglycerophosphate (15-methyl-hexadecanoyl, iso-C17) => Phosphatidylglycerol (15-methyl-hexadecanoyl, iso-C17) + hydrogenphosphate  (cytosol)
   Genes: SAG0334_RS118275

102. isoheptadecanoyl-CDPdiacylglycerol-serine O-phosphatidyltransferase, EC 2.7.8.8
   CDP-1,2-diisoheptadecanoylglycerol (15-methyl-hexadecanoyl, iso-C17) + L-serine => CMP + proton + Phosphatidylserine (15-methyl-hexadecanoyl, iso-C17)  (cytosol)

103. isoheptadecanoyl-phosphatidylserine decarboxylase, EC 4.1.1.65
   proton + Phosphatidylserine (15-methyl-hexadecanoyl, iso-C17) => Carbon dioxide + Phosphatidylethanolamine (15-methyl-hexadecanoyl, iso-C17)  (cytosol)

104. isoheptadecanoyl-phosphatidic acid phosphatase, EC 3.1.3.4
   Water + 1,2-diisoheptadecanoyl-sn-glycerol 3-phosphate (15-methyl-hexadecanoyl, iso-C17) => 1,2-Diisoheptadecanoyl-sn-glycerol + hydrogenphosphate  (cytosol)

105. isoheptadecanoyl-Diacylglycerol kinase, EC 2.7.1.107
   1,2-Diisoheptadecanoyl-sn-glycerol + ATP => ADP + proton + 1,2-diisoheptadecanoyl-sn-glycerol 3-phosphate (15-methyl-hexadecanoyl, iso-C17)  (cytosol)
   Genes: WP_000833755.1 or WP_000744288.1 or SAG0334_RS119215

106. glycerol-3-phosphate cytidylyltransferase, EC 2.7.7.39
   CTP + Glycerol 3-phosphate + proton => CDPglycerol + Diphosphate  (cytosol)

107. Glycerol-3-Phosphate Dehydrogenase (NAD), EC 1.1.1.94
   Glycerol 3-phosphate + Nicotinamide adenine dinucleotide <=> Dihydroxyacetone phosphate + proton + Nicotinamide adenine dinucleotide - reduced  (cytosol)
   Genes: SAG0334_RS117350 or SAG0334_RS117350

108. Alkaline Phosphatase, EC 3.1.3.1
   Dihydroxyacetone phosphate + Water => glycerone + hydrogenphosphate  (cytosol)
   Genes: QOR44_RS06790

109. glycerol-3-phosphate dehydrogenase (NADP), EC 1.1.1.94
   Glycerol 3-phosphate + Nicotinamide adenine dinucleotide phosphate => Dihydroxyacetone phosphate + proton + Nicotinamide adenine dinucleotide phosphate - reduced  (cytosol)
   Genes: SAG0334_RS117350 or SAG0334_RS117350

110. glycerol-3-phosphate dehydrogenase (ubiquinone-8), EC 1.1.99.5
   Glycerol 3-phosphate + Ubiquinone-8 => Dihydroxyacetone phosphate + Ubiquinol-8  (cytosol)
   Genes: WP_000166107.1

111. glycerol 3 phosphate dehydrogenase FAD, EC 1.1.5.3
   Flavin adenine dinucleotide oxidized + Glycerol 3-phosphate => Dihydroxyacetone phosphate + Flavin adenine dinucleotide reduced  (cytosol)
   Genes: WP_000166107.1

112. glycerol 3 phosphate oxidase, EC 1.1.3.21
   Glycerol 3-phosphate + O2 => Dihydroxyacetone phosphate + Hydrogen peroxide  (cytosol)
   Genes: SAG0334_RS116190 or WP_000396086.1

113. apolipoprotein N acyl transferase, EC 2.3.1.-
   Acetyl-CoA + Water + 2,3,4,5-Tetrahydrodipicolinate <=> N Acetyl L 2 amino 6 oxopimelate + Coenzyme A  (cytosol)
   Genes: 1154925.3.902.peg

114. Choline dehydrogenase (NADP)
   Choline + Nicotinamide adenine dinucleotide phosphate <=> betaine aldehyde + proton + Nicotinamide adenine dinucleotide phosphate - reduced  (cytosol)
   Genes: SAG0334_RS115940 or SAG0334_RS116730 or QOR44_RS07990 or SAG0334_RS116735

115. Choline Kinase, EC 2.7.1.32
   ATP + Choline => ADP + choline phosphate(1-) + proton  (cytosol)
   Genes: SAG0334_RS120250 or WP_000659719.1

116. CTP:D-fructose-6-phosphate 1-phosphotransferase
   CTP + D-Fructose 6-phosphate <=> CDP + D-Fructose 1,6-bisphosphate + proton  (cytosol)
   Genes: SAG0334_RS113890

117. diacylglycerol kinase (n-C12:0), EC 2.7.1.107
   1,2-Diacyl-sn-glycerol (didodecanoyl, n-C12:0) + ATP => ADP + proton + 1,2-didodecanoyl-sn-glycerol 3-phosphate  (cytosol)
   Genes: SAG0334_RS119215 or WP_000744288.1 or WP_000833755.1

118. diacylglycerol kinase (n-C14:0), EC 2.7.1.107
   1,2-Diacyl-sn-glycerol (ditetradecanoyl, n-C14:0) + ATP => ADP + proton + 1,2-ditetradecanoyl-sn-glycerol 3-phosphate  (cytosol)
   Genes: WP_000833755.1 or SAG0334_RS119215 or WP_000744288.1

119. diacylglycerol kinase (n-C14:1), EC 2.7.1.107
   1,2-Diacyl-sn-glycerol (ditetradec-7-enoyl, n-C14:1) + ATP => ADP + proton + 1,2-ditetradec-7-enoyl-sn-glycerol 3-phosphate  (cytosol)
   Genes: WP_000744288.1 or SAG0334_RS119215 or WP_000833755.1

120. diacylglycerol kinase (n-C16:0), EC 2.7.1.107
   1,2-Diacyl-sn-glycerol (dihexadecanoyl, n-C16:0) + ATP => ADP + proton + 1,2-dihexadecanoyl-sn-glycerol 3-phosphate  (cytosol)
   Genes: SAG0334_RS119215 or WP_000744288.1 or WP_000833755.1

121. diacylglycerol kinase (n-C16:1), EC 2.7.1.107
   1,2-Diacyl-sn-glycerol (dihexadec-9-enoyl, n-C16:1) + ATP => ADP + proton + 1,2-dihexadec-9-enoyl-sn-glycerol 3-phosphate  (cytosol)
   Genes: WP_000833755.1 or SAG0334_RS119215 or WP_000744288.1

122. diacylglycerol kinase (n-C18:1), EC 2.7.1.107
   1,2-Diacyl-sn-glycerol (dioctadec-11-enoyl, n-C18:1) + ATP => ADP + proton + 1,2-dioctadec-11-enoyl-sn-glycerol 3-phosphate  (cytosol)
   Genes: WP_000833755.1 or SAG0334_RS119215 or WP_000744288.1

123. Ethanolamine-Phosphate Cytidylyltransferase, EC 2.7.7.14
   (2-Aminoethyl)phosphonate + CTP + proton => CMP-2-aminoethylphosphonate + Diphosphate  (cytosol)
   Genes: SAG0334_RS118510

124. anteisopentadecanoyl-Diacylglycerol kinase, EC 2.7.1.107
   1,2-Dianteisopentadecanoyl-sn-glycerol + ATP => ADP + proton + 1,2-dianteisopentadecanoyl-sn-glycerol 3-phosphate (12-methyl-tetradecanoyl, anteiso-C15)  (cytosol)
   Genes: SAG0334_RS119215 or WP_000744288.1 or WP_000833755.1

125. isohexadecanoyl-Diacylglycerol kinase, EC 2.7.1.107
   1,2-Diisohexadecanoyl-sn-glycerol + ATP => ADP + proton + 1,2-diisohexadecanoyl-sn-glycerol 3-phosphate (14-methyl-pentadecanoyl, iso-C16)  (cytosol)
   Genes: WP_000833755.1 or SAG0334_RS119215 or WP_000744288.1

126. isopentadecanoyl-Diacylglycerol kinase, EC 2.7.1.107
   1,2-Diisopentadecanoyl-sn-glycerol + ATP => ADP + proton + 1,2-diisopentadecanoyl-sn-glycerol 3-phosphate (13-methyl-tetradecanoyl, iso-C15)  (cytosol)
   Genes: WP_000833755.1 or WP_000744288.1 or SAG0334_RS119215

127. isotetradecanoyl-Diacylglycerol kinase, EC 2.7.1.107
   1,2-Diisotetradecanoyl-sn-glycerol + ATP => ADP + proton + 1,2-diisotetradecanoyl-sn-glycerol 3-phosphate (12-methyl-tridecanoyl, iso-C14)  (cytosol)
   Genes: SAG0334_RS119215 or WP_000744288.1 or WP_000833755.1

128. Lysolecithin 2,3-acylmutase
   2-Acyl-Sn-Glycero-3-Phosphocholine <=> lysophosphatidylcholine  (cytosol)
   Genes: glmM or SAG0334_RS111710

129. CTP:N-methylethanolamine-phosphate cytidylyltransferase
   N-methylethanolaminium phosphate(1-) + CTP + proton <=> CDP-N-methylethanolamine + Diphosphate  (cytosol)
   Genes: WP_032457585.1 or SAG0334_RS119800

130. Phosphoethanolamine Cytidyltransferase, EC 2.7.7.14
   CTP + O-phosphonatoethanaminium(1-) + proton => CDP-ethanolamine(1-) + Diphosphate  (cytosol)
   Genes: SAG0334_RS118510

131. Alkyl Acylglycerol Phosphoethanolamine Transferase
   1-alkyl 2-acylglycerol + CDP-ethanolamine(1-) + proton => 1-alkyl 2-acylglycerol 3-phosphoethanolamine + CMP + Water  (cytosol)
   Genes: WP_000480019.1 or SAG0334_RS116260

Genes: SAG0334_RS120655, WP_001044784.1, SAG0334_RS112230, WP_000480019.1, SAG0334_RS116260, QOR44_RS06790, 1154925.3.902.peg, SAG0334_RS115940, SAG0334_RS116730, QOR44_RS07990, SAG0334_RS116735, SAG0334_RS120250, WP_000659719.1, SAG0334_RS113495, SAG0334_RS113890, SAG0334_RS119215, WP_000744288.1, WP_000833755.1, QOR44_RS09075, SAG0334_RS114065, SAG0334_RS118510, WP_001021319.1, SAG0334_RS113010, SAG0334_RS116565, SAG0334_RS117350, WP_000166107.1, SAG0334_RS116190, WP_000396086.1, WP_000210840.1, SAG0334_RS116475, QOR44_RS01865, SAG0334_RS114495, glpK, SAG0334_RS116185, glmM, SAG0334_RS111710, WP_032457585.1, SAG0334_RS119800, SAG0334_RS118275, SAG0334_RS114805, WP_000239225.1